One subsystem of BTH_with_gprs.xml~ (wbryant/incognito), a genome-scale metabolic model of Bacteroides thetaiotaomicron VPI-5482: 5 reactions and 5 genes.
The model file names no subsystems; reactions are grouped by the subsystem or pathway that their identifiers have in BiGG, VMH, KEGG or MetaCyc, so a group may be only a fragment of its pathway.

1. phosphoserine phosphatase (L-serine), EC 3.1.3.3
   H2O + O-Phospho-L-serine -> phosphate + L-Serine  (cytoplasm)
   Genes: BT_0832

2. glycine hydroxymethyltransferase, reversible, EC 2.1.2.1
   5,6,7,8-Tetrahydrofolate + L-Serine <-> H2O + Glycine + 5,10-Methylenetetrahydrofolate  (cytoplasm)
   Genes: BT_0738

3. glycine C-acetyltransferase, EC 2.3.1.29, 2.3.1.37
   Acetyl-CoA + Glycine <-> CoA + L-2-Amino-3-oxobutanoate  (cytoplasm)
   Genes: BT_1371

4. L-serine deaminase, EC 4.3.1.15, 4.3.1.17, 4.3.1.19
   L-Serine -> pyruvate + Ammonium  (cytoplasm)
   Genes: BT_4678

5. L-threonine dehydrogenase, EC 1.1.1.103
   NAD+ + L-Threonine -> H+ + NADH + L-2-Amino-3-oxobutanoate  (cytoplasm)
   Genes: BT_1370

Genes: BT_0738, BT_1371, BT_0832, BT_4678, BT_1370

Subsystem: Glycine and Serine Metabolism